O_786 (SysBioChalmers/EnzymeConstrained_humanModels): Nucleotide metabolism
Organism: Homo sapiens
112 reactions and 126 genes.

- dUDP + H2O → dUMP + H+ + Pi in the cytosol. HMR_3965 (EC 3.6.1.23), encoded by DUT.
- ADP + dUDP ⇌ ATP + dUMP in the cytosol. HMR_3968 (EC 2.7.4.9), encoded by DTYMK.
- ATP + H2O → AMP + H+ + PPi in the mitochondria. Nucleoside-Triphosphate Diphosphatase (EC 3.6.1.19), encoded by ITPA.
- CDP + GDP ⇌ CMP + GTP in the cytosol. HMR_3967 (EC 2.7.4.14), encoded by CMPK1.
- ADP + H2O → AMP + H+ + Pi in the extracellular. HMR_3999 (EC 3.6.1.5), encoded by ENTPD1. PMID 11278936.
- ADP + CDP ⇌ ATP + CMP in the cytosol. HMR_4024 (EC 2.7.4.14, 2.7.4.25), encoded by CMPK1. PMID 10462544, 11912132, 132087, 7581800, 8867780.
- ATP + thymidine → ADP + dTMP + H+ in the cytosol. HMR_4054 (EC 2.7.1.21), encoded by TK1. PMID 1063125, 14519855, 3457791.
- H2O + UTP → H+ + Pi + UDP in the extracellular. HMR_4061 (EC 3.6.1.39, 3.6.1.5), encoded by ENTPD1. PMID 15652174, 16752921, 17095758.
- adenosine + ATP → ADP + AMP + H+ in the mitochondria. HMR_4083, encoded by ADK or DCK.
- GTP + H2O → GDP + H+ + Pi in the extracellular. HMR_4136 (EC 3.6.5.1, 3.6.5.2, 3.6.5.3, 3.6.5.4, 3.6.5.5, 3.6.5.6), encoded by DNM2 or DNM1L or EEF1A2 or DNM1 or ENTPD1 or EFL1 or EEF1A1 or GFM2 or EEF2 or GFM1 or CANT1 or TUFM or ENTPD5 or ENTPD4 or ENTPD6. PMID 15652174, 16752921, 17095758.
- ATP + cytidine → ADP + CMP + H+ in the cytosol. HMR_4180 (EC 2.7.1.48), encoded by UCK1 or UCK2 or UCKL1. PMID 132087, 64250.
- ATP + H+ + sulfate → adenylyl sulfate + PPi in the cytosol. HMR_4185 (EC 2.7.7.4), encoded by PAPSS1 or PAPSS2. PMID 10679223.
- adenylyl sulfate + ATP → ADP + H+ + PAPS in the cytosol. HMR_4186 (EC 2.7.1.25), encoded by PAPSS1 or PAPSS2. PMID 10679223, 11931637.
- H2O + IDP → H+ + IMP + Pi in the extracellular. HMR_4342 (EC 3.6.1.5, 3.6.1.6), encoded by ENTPD1 or CANT1 or ENTPD5 or ENTPD4 or ENTPD6. PMID 15652174, 16752921, 17095758.
- ATP + thymidine → ADP + dTMP + H+ in the mitochondria. HMR_4483 (EC 2.7.1.21), encoded by TK2. PMID 1063125, 14519855, 3457791.
- dCDP + H2O → dCMP + H+ + Pi in the cytosol. HMR_4516 (EC 3.6.1.12), encoded by DCTPP1. PMID 6121703.
- dCMP + H2O → dUMP + NH3 in the cytosol. HMR_4507 (EC 3.5.4.12), encoded by DCTD. PMID 8448179.
- dCDP + dGDP ⇌ dCMP + dGTP in the cytosol. HMR_8450 (EC 2.7.4.14), encoded by CMPK1.
- 2 dCDP ⇌ dCMP + dCTP in the cytosol. HMR_8452 (EC 2.7.4.14), encoded by CMPK1.
- dADP + dCDP ⇌ dATP + dCMP in the cytosol. HMR_8454 (EC 2.7.4.14), encoded by CMPK1.
- 0.3 dATP + 0.2 dCTP + 0.2 dGTP + 0.3 dTTP → DNA + PPi in the cytosol. HMR_7160 (EC 2.7.7.7), encoded by (POLE4 and POLE3) or (POLD1 and POLD3 and POLD2 and POLD4) or (POLA2 and POLA1) or (POLA2 and POLD1 and POLD3 and POLE2 and POLA1 and POLD2 and POLE4 and POLE3 and POLD4 and POLE) or REV3L or POLQ or POLB or POLI or RFC5 or TENT4A or POLK or POLM or MYBBP1A or POLG or POLL or POLH or POLG2.
- DNA + H2O → 0.3 dAMP + 0.2 dCMP + 0.2 dGMP + 0.3 dTMP + H+ in the cytosol. HMR_7163 (EC 3.1.11.2), encoded by (RAD1 and RAD9A) or ENSG00000164053 or TREX1.
- 2 dADP ⇌ dAMP + dATP in the cytosol. HMR_7802 (EC 2.7.4.3), encoded by AK5.
- dADP + UDP ⇌ dATP + UMP in the cytosol. HMR_7869 (EC 2.7.4.14), encoded by CMPK1.
- CDP + dADP ⇌ CMP + dATP in the cytosol. HMR_8469 (EC 2.7.4.14), encoded by CMPK1.
- CDP + UDP ⇌ CTP + UMP in the cytosol. HMR_7863 (EC 2.7.4.14), encoded by CMPK1.
- 0.18 ATP + 0.3 CTP + 0.34 GTP + 0.18 UTP → PPi + RNA in the cytosol. HMR_7161 (EC 2.7.7.6, 2.7.7.19, 2.7.7.52), encoded by (POLR3G or POLR3GL) and (PAPOLA or PAPOLG or TENT2) and (TUT7 or TUT4 or TUT1) and POLR2J and POLR3B and POLR2B and POLR3E and POLR1H and POLR1A and POLR2E and POLRMT and POLR2F and POLR3H and POLR2C and POLR2I and MTPAP and POLR1B and POLR3F and POLR1E and POLR2D and POLR2K and POLR3A and POLR3K and POLR2H and POLR2G and POLR3D and POLR1C and POLR2L and ENSG00000181222 and POLR3C and ENSG00000186184.
- H2O + RNA → 0.18 AMP + 0.3 CMP + 0.34 GMP + H+ + 0.18 UMP in the cytosol. HMR_7164 (EC 3.1.11.2), encoded by (RAD1 and RAD9A) or ENSG00000164053 or TREX1.
- 2 UDP ⇌ UMP + UTP in the cytosol. HMR_7865 (EC 2.7.4.14), encoded by CMPK1.
- GDP + UDP ⇌ GTP + UMP in the cytosol. HMR_7867 (EC 2.7.4.14), encoded by CMPK1.
- dCDP + UDP ⇌ dCTP + UMP in the cytosol. HMR_7871 (EC 2.7.4.14), encoded by CMPK1.
- CDP + dCDP ⇌ CMP + dCTP in the cytosol. HMR_8471 (EC 2.7.4.14), encoded by CMPK1.
- dGDP + UDP ⇌ dGTP + UMP in the cytosol. HMR_7873 (EC 2.7.4.14), encoded by CMPK1.
- CDP + dGDP ⇌ CMP + dGTP in the cytosol. HMR_8448 (EC 2.7.4.14), encoded by CMPK1.
- dCDP + UDP ⇌ dCMP + UTP in the cytosol. HMR_8456 (EC 2.7.4.14), encoded by CMPK1.
- dCDP + GDP ⇌ dCMP + GTP in the cytosol. HMR_8461 (EC 2.7.4.3), encoded by AK5.
- CDP + dCDP ⇌ CTP + dCMP in the cytosol. HMR_8463 (EC 2.7.4.14), encoded by CMPK1.
- 2 CDP ⇌ CMP + CTP in the cytosol. HMR_8465 (EC 2.7.4.14), encoded by CMPK1.
- CDP + UDP ⇌ CMP + UTP in the cytosol. HMR_8467 (EC 2.7.4.14), encoded by CMPK1.
- ATP + deoxyguanosine → ADP + dGMP + H+ in the mitochondria. HMR_4601 (EC 2.7.1.113), encoded by DGUOK. PMID 15748706.
- ATP + deoxyadenosine → ADP + dAMP + H+ in the cytosol. HMR_4633 (EC 2.7.1.76), encoded by ADA. PMID 11812127, 202960.
- 2-deoxy-D-ribose-1-phosphate + uracil ⇌ deoxyuridine + Pi in the cytosol. HMR_4680 (EC 2.4.2.3), encoded by UPP1. PMID 14038100, 14156740, 6198074, 7838140.
- ATP + deoxyuridine → ADP + dUMP + H+ in the cytosol. HMR_4641 (EC 2.7.1.21), encoded by TK1. PMID 1063125, 16630572, 3457791.
- 10-formyl-THF + GAR → H+ + N-formyl-GAR + THF in the cytosol. HMR_4806 (EC 2.1.2.2), encoded by GART. PMID 11381136, 4084560, 9265631.
- 0.18 ADP + 0.3 CDP + 0.34 GDP + 0.18 UDP → Pi + RNA in the cytosol. HMR_7162 (EC 2.7.7.8), encoded by (POLR3G or POLR3GL) and (PAPOLA or PAPOLG or TENT2) and (TUT7 or TUT4 or TUT1) and POLR2J and POLR3B and POLR2B and POLR3E and POLR1H and POLR1A and POLR2E and POLRMT and POLR2F and POLR3H and POLR2C and POLR2I and MTPAP and POLR1B and POLR3F and POLR1E and POLR2D and POLR2K and POLR3A and POLR3K and POLR2H and POLR2G and POLR3D and POLR1C and POLR2L and ENSG00000181222 and POLR3C and ENSG00000186184.
- AMP + H2O → adenosine + Pi in the lysosome. HMR_7713 (EC 3.1.3.5), encoded by NT5C2 or NT5C3A or NT5C or NT5E or NT5C3B or NT5M.
- H2O + UMP → Pi + uridine in the lysosome. HMR_7716 (EC 3.1.3.5), encoded by NT5C2 or NT5C3A or NT5C or NT5E or NT5C3B or NT5M.
- CMP + H2O → cytidine + Pi in the lysosome. HMR_7721 (EC 3.1.3.5), encoded by NT5C2 or NT5C3A or NT5C or NT5E or NT5C3B or NT5M.
- dTMP + H2O → Pi + thymidine in the lysosome. HMR_7725 (EC 3.1.3.-), encoded by NT5C2 or NT5C3A or NT5C or NT5E or NT5C3B or NT5M.
- GMP + H2O → guanosine + Pi in the lysosome. HMR_7728 (EC 3.1.3.5), encoded by NT5C2 or NT5C3A or NT5C or NT5E or NT5C3B or NT5M.
- ADP + GDP ⇌ AMP + GTP in the cytosol. HMR_7800 (EC 2.7.4.3), encoded by AK5.
- ADP + GDP ⇌ AMP + GTP in the mitochondria. HMR_7801 (EC 2.7.4.10), encoded by AK3.
- 2 UDP ⇌ UMP + UTP in the nucleus. HMR_7866 (EC 2.7.4.14), encoded by CMPK1.
- CDP + UDP ⇌ CTP + UMP in the nucleus. HMR_7864 (EC 2.7.4.14), encoded by CMPK1.
- ADP + CTP ⇌ ATP + CDP in the nucleus. HMR_7885 (EC 2.7.4.6), encoded by NME1-NME2 or NME1 or NME2.
- CDP + dGDP ⇌ CMP + dGTP in the nucleus. HMR_8449 (EC 2.7.4.14), encoded by CMPK1.
- dGDP + UDP ⇌ dGTP + UMP in the nucleus. HMR_7874 (EC 2.7.4.14), encoded by CMPK1.
- ADP + dGTP ⇌ ATP + dGDP in the nucleus. HMR_7888 (EC 2.7.4.6), encoded by NME1-NME2 or NME1 or NME2.
- dCDP + dGDP ⇌ dCMP + dGTP in the nucleus. HMR_8451 (EC 2.7.4.14), encoded by CMPK1.
- 2 dCDP ⇌ dCMP + dCTP in the nucleus. HMR_8453 (EC 2.7.4.14), encoded by CMPK1.
- dADP + dCDP ⇌ dATP + dCMP in the nucleus. HMR_8455 (EC 2.7.4.14), encoded by CMPK1.
- dADP + UDP ⇌ dATP + UMP in the nucleus. HMR_7870 (EC 2.7.4.14), encoded by CMPK1.
- ADP + dATP ⇌ ATP + dADP in the nucleus. HMR_7892 (EC 2.7.4.6), encoded by NME1-NME2 or NME1 or NME2.
- CDP + dADP ⇌ CMP + dATP in the nucleus. HMR_8470 (EC 2.7.4.14), encoded by CMPK1.
- GDP + UDP ⇌ GTP + UMP in the nucleus. HMR_7868 (EC 2.7.4.14), encoded by CMPK1.
- dCDP + UDP ⇌ dCTP + UMP in the nucleus. HMR_7872 (EC 2.7.4.14), encoded by CMPK1.
- ADP + dCTP ⇌ ATP + dCDP in the nucleus. HMR_7891 (EC 2.7.4.6), encoded by NME1-NME2 or NME1 or NME2.
- dCDP + UDP ⇌ dCMP + UTP in the nucleus. HMR_8457 (EC 2.7.4.14), encoded by CMPK1.
- ADP + dCDP ⇌ ATP + dCMP in the nucleus. HMR_8459 (EC 2.7.4.14), encoded by CMPK1.
- CDP + dCDP ⇌ CTP + dCMP in the nucleus. HMR_8460 (EC 2.7.4.14), encoded by CMPK1.
- 2 CDP ⇌ CMP + CTP in the nucleus. HMR_8466 (EC 2.7.4.14), encoded by CMPK1.
- dCDP + GDP ⇌ dCMP + GTP in the nucleus. HMR_8462 (EC 2.7.4.14), encoded by CMPK1.
- ADP + dCMP + H+ ⇌ ATP + deoxycytidine in the nucleus. HMR_8478 (EC 2.7.1.74), encoded by DCK.
- dCMP + H+ + UDP ⇌ deoxycytidine + UTP in the nucleus. HMR_8479 (EC 2.7.1.74), encoded by DCK.
- ADP + UTP ⇌ ATP + UDP in the nucleus. HMR_7884 (EC 2.7.4.6), encoded by NME1-NME2 or NME1 or NME2.
- CDP + UDP ⇌ CMP + UTP in the nucleus. HMR_8468 (EC 2.7.4.14), encoded by CMPK1.
- CDP + dCDP ⇌ CMP + dCTP in the nucleus. HMR_8472 (EC 2.7.4.14), encoded by CMPK1.
- ADP + UDP ⇌ ATP + UMP in the nucleus. HMR_7876 (EC 2.7.4.14), encoded by CMPK1.
- ADP + CDP ⇌ ATP + CMP in the nucleus. HMR_8458 (EC 2.7.4.14), encoded by CMPK1.
- CDP + GDP ⇌ CMP + GTP in the nucleus. HMR_8464 (EC 2.7.4.14), encoded by CMPK1.
- ADP + UDP ⇌ ATP + UMP in the mitochondria. HMR_7875 (EC 2.7.4.14), encoded by CMPK2.
- H2O + UMP → Pi + uridine in the mitochondria. HMR_7717, encoded by NT5C2 or NT5C3A or NT5C or NT5E or NT5C3B or NT5M.
- ADP + dITP ⇌ ATP + dIDP in the cytosol. HMR_7878 (EC 2.7.4.6), encoded by NME1-NME2 or NME3 or NME7 or NME6 or NME1 or NME2.
- dITP + H2O → dIMP + H+ + PPi in the cytosol. HMR_7879 (EC 3.6.1.19), encoded by ITPA.
- dIMP + H2O → deoxyinosine + Pi in the cytosol. HMR_7880 (EC 3.1.3.-), encoded by NT5C.
- ADP + dITP ⇌ ATP + dIDP in the nucleus. HMR_7881 (EC 2.7.4.6), encoded by NME1-NME2 or NME1 or NME2.
- ADP + GTP ⇌ ATP + GDP in the nucleus. HMR_7882 (EC 2.7.4.6), encoded by NME1-NME2 or NME1 or NME2.
- ADP + UTP ⇌ ATP + UDP in the mitochondria. HMR_7883 (EC 2.7.4.6), encoded by NME1-NME2 or NME3 or NME7 or AK9 or NME6 or NME1 or NME2.
- ADP + dTTP ⇌ ATP + dTDP in the mitochondria. HMR_7886 (EC 2.7.4.6), encoded by NME1-NME2 or NME3 or NME7 or AK9 or NME6 or NME1 or NME2.
- ADP + dTTP ⇌ ATP + dTDP in the nucleus. HMR_7887 (EC 2.7.4.6), encoded by NME1-NME2 or NME1 or NME2.
- ADP + dUTP ⇌ ATP + dUDP in the nucleus. HMR_7889 (EC 2.7.4.6), encoded by NME1-NME2 or NME1 or NME2.
- ADP + dCTP ⇌ ATP + dCDP in the mitochondria. HMR_7890 (EC 2.7.4.6), encoded by NME1-NME2 or NME3 or NME7 or AK9 or NME6 or NME1 or NME2.
- ADP + ITP ⇌ ATP + IDP in the nucleus. HMR_7893 (EC 2.7.4.6), encoded by NME1-NME2 or NME1 or NME2.
- cGMP + H2O → GMP + H+ in the nucleus. HMR_8083 (EC 3.1.4.35), encoded by PDE4A or PDE8A or ENSG00000112541 or IL18BP or PDE6D or PDE7A.
- cGMP + H2O → GMP + H+ in the Golgi apparatus. HMR_8085 (EC 3.1.4.17), encoded by PDE4A or PDE8A or ENSG00000112541 or IL18BP or PDE6D or PDE7A.
- cAMP + H2O → AMP + H+ in the Golgi apparatus. HMR_8087 (EC 3.1.4.17), encoded by PDE4A or PDE8A or ENSG00000112541 or IL18BP or PDE6D or PDE7A.
- ADP-glucose + H2O → AMP + glucose-1-phosphate + 2 H+ in the cytosol. HMR_8443 (EC 3.6.1.13), encoded by NUDT5 or ADPRM or NUDT9.
- ADP-mannose + H2O → AMP + 2 H+ + mannose-1-phosphate in the cytosol. HMR_8444 (EC 3.6.1.13), encoded by NUDT5 or ADPRM or NUDT9.
- ATP + cytidine → ADP + CMP + H+ in the mitochondria. HMR_8445, encoded by UCK1 or UCK2 or UCKL1.
- deoxyadenosine + H2O → deoxyinosine + NH3 in the extracellular. HMR_8473 (EC 3.5.4.4), encoded by ADA.
- ATP + 2 H2O → AMP + 2 H+ + 2 Pi in the extracellular. HMR_8474 (EC 3.6.1.5, 3.6.1.6, 3.6.1.42), encoded by ENTPD1 or CANT1 or ENTPD5 or ENTPD4 or ENTPD6.
- ADP + dCMP + H+ ⇌ ATP + deoxycytidine in the mitochondria. HMR_8477, encoded by DCK.
- H+ + NADPH + oxidized thioredoxin → NADP+ + thioredoxin in the mitochondria. HMR_8482 (EC 1.8.1.9), encoded by TXNRD2 or TXNRD3 or TXNRD1.
- dUTP + H2O → dUMP + H+ + PPi in the nucleus. HMR_8483 (EC 3.6.1.23), encoded by DUT.
- H2O + UDP → H+ + Pi + UMP in the Golgi apparatus. HMR_8485 (EC 3.6.1.6), encoded by CANT1 or ENTPD4 or ENTPD6.
- adenosine + Pi ⇌ adenine + ribose-1-phosphate in the cytosol. HMR_8486 (EC 2.4.2.1), encoded by PNP.
- H2O + UMP → Pi + uridine in the extracellular. HMR_8487 (EC 3.1.3.5), encoded by NT5C3A or NT5E.
- H2O + XTP → H+ + PPi + xanthosine-5-phosphate in the cytosol. HMR_8488 (EC 3.6.1.19), encoded by ITPA.
- H2O + ITP → H+ + IMP + PPi in the cytosol. HMR_8489 (EC 3.6.1.19), encoded by ITPA.
- ATP + dUMP → ADP + dUDP in the mitochondria. HMR_4640 (EC 2.7.4.4, 2.7.4.9), encoded by DTYMK. PMID 13363863.
- ATP + deoxyuridine → ADP + dUMP + H+ in the mitochondria. HMR_6625 (EC 2.7.1.21), encoded by TK2.
- dUMP + H2O → deoxyuridine + Pi in the mitochondria. HMR_6626 (EC 3.1.3.-), encoded by NT5C or NT5M.